Novobiocin biosynthesis in Bacteroides salanitronis (strain DSM 18170 / JCM 13567 / BL78)
Subsystem of Path2Models BMID000000141882, a genome-scale metabolic model of Bacteroides salanitronis (strain DSM 18170 / JCM 13567 / BL78). It holds 2 reactions and 4 genes.
The model assigns no subsystems; reactions are grouped by the KEGG pathway of their KEGG reaction, so a group may be only a fragment of its pathway. Arrows are two-way because the pipeline did not curate directions.

1. L-tyrosine:2-oxoglutarate aminotransferase (MNXR32524_i), EC 2.6.1.1, 2.6.1.5, 2.6.1.57, 2.6.1.9
   2-oxoglutarate + L-tyrosine zwitterion <-> 3-(4-hydroxyphenyl)pyruvate + L-glutamate  (intracellular)
   Genes: Bacsa_0923 or Bacsa_3288 or Bacsa_1547
   KEGG R00734

2. Prephenate:NAD+ oxidoreductase(decarboxylating) (MNXR4402_i), EC 1.3.1.12, 1.3.1.43, 1.3.1.52
   prephenate + NAD(+) <-> NADH(2-) + CO(2) + 3-(4-hydroxyphenyl)pyruvate  (intracellular)
   Genes: MetaCyc_GHA0_3065_MONOMER
   KEGG R01728

Genes: Bacsa_0923, Bacsa_3288, Bacsa_1547, MetaCyc_GHA0_3065_MONOMER